Histidine metabolism in Salmonella enterica subsp enterica serovar Enteritidis str 596866 70
Subsystem of AGORA2 Salmonella enterica subsp enterica serovar Enteritidis str 596866 70, a genome-scale metabolic model of Salmonella enterica subsp enterica serovar Enteritidis str 596866 70, version 2.01. It holds 17 reactions and 15 genes.

1. ATP phosphoribosyltransferase, EC 2.4.2.17
   ATP + 5-Phospho-alpha-D-ribose 1-diphosphate → Diphosphate + 1-(5-Phosphoribosyl)-ATP  (cytosol)
   Genes: 910415.3.3117_1.peg
   MetaNetX MNXR68424

2. phosphoribosyl-ATP pyrophosphatase, EC 3.6.1.31
   H2O + 1-(5-Phosphoribosyl)-ATP → H+ + Diphosphate + 1-(5-Phosphoribosyl)-AMP  (cytosol)
   Genes: 910415.3.3124_5_4.peg
   MetaNetX MNXR4426

3. phosphoribosyl-AMP cyclohydrolase, EC 3.5.4.19
   H2O + 1-(5-Phosphoribosyl)-AMP → 1-(5-Phosphoribosyl)-5-[(5-phosphoribosylamino)methylideneamino]imidazole-4-carboxamide  (cytosol)
   Genes: 910415.3.3124_5_4.peg
   MetaNetX MNXR4424

4. 1-(5-phosphoribosyl)-5-[(5-phosphoribosylamino)methylideneamino)imidazole-4-carboxamide isomerase, EC 5.3.1.16
   1-(5-Phosphoribosyl)-5-[(5-phosphoribosylamino)methylideneamino]imidazole-4-carboxamide ⇌ 5-[(5-phospho-1-deoxyribulos-1-ylamino)methylideneamino]-1-(5-phosphoribosyl)imidazole-4-carboxamide  (cytosol)
   Genes: 910415.3.3122_6.peg
   MetaNetX MNXR4439

5. Imidazole-glycerol-3-phosphate synthase, EC 2.4.2.-
   L-glutamine + 5-[(5-phospho-1-deoxyribulos-1-ylamino)methylideneamino]-1-(5-phosphoribosyl)imidazole-4-carboxamide → 5-Amino-1-(5-Phospho-D-ribosyl)imidazole-4-carboxamide + D-erythro-1-(Imidazol-4-yl)glycerol 3-phosphate + L-glutamate + H+  (cytosol)
   Genes: 910415.3.3121_7.peg
   MetaNetX MNXR31741

6. imidazoleglycerol-phosphate dehydratase, EC 4.2.1.19
   D-erythro-1-(Imidazol-4-yl)glycerol 3-phosphate → H2O + 3-(Imidazol-4-yl)-2-oxopropyl phosphate  (cytosol)
   Genes: 910415.3.3120_11_8.peg
   MetaNetX MNXR3090

7. Histidinol-phosphate aminotransferase (EC 2.6.1.9)
   2-Oxoglutarate + L-Histidinol phosphate ⇌ L-glutamate + 3-(Imidazol-4-yl)-2-oxopropyl phosphate  (cytosol)
   Genes: 910415.3.3119_9.peg
   MetaNetX MNXR31722

8. histidinol-phosphatase, EC 3.1.3.15
   H2O + L-Histidinol phosphate → L-Histidinol + phosphate  (cytosol)
   Genes: 910415.3.3120_11_8.peg
   MetaNetX MNXR2969

9. histidinol dehydrogenase, EC 1.1.1.23
   H2O + L-Histidinol + 2 NAD+ → 3 H+ + L-histidine + 2 NADH  (cytosol)
   Genes: 910415.3.3118_15.peg
   MetaNetX MNXR2968

10. Histidase, EC 4.3.1.3
   L-histidine → Ammonium + Urocanate  (cytosol)
   Genes: SEEE6670_RS43560
   MetaNetX MNXR83116

11. Urocanase, EC 4.2.1.49
   H2O + Urocanate → 4-Imidazolone-5-propanoate  (cytosol)
   Genes: SEEE6670_RS43565
   KEGG R02914; MetaNetX MNXR105150

12. Imidazolonepropionase, EC 3.5.2.7
   4-Imidazolone-5-propanoate + H2O → N-Formimidoyl-L-glutamate + H+  (cytosol)
   Genes: SEEE6670_RS43580
   Rhea 23663; KEGG R02288; MetaNetX MNXR100896

13. formimidoylglutamase, EC 3.5.3.8
   N-Formimidoyl-L-glutamate + H2O + H+ → Formamide + L-glutamate  (cytosol)
   Genes: SEEE6670_RS43575
   MetaNetX MNXR33152

14. L-histidinol:NAD+ oxidoreductase
   L-Histidinol + NAD+ ⇌ H+ + L-Histidinal + NADH  (cytosol)
   Genes: SEEE6670_RS38625
   MetaNetX MNXR58251

15. L-histidinal:NAD+ oxidoreductase
   H2O + L-Histidinal + NAD+ → 2 H+ + L-histidine + NADH  (cytosol)
   Genes: SEEE6670_RS38625
   MetaNetX MNXR59227

16. Imidazole Acetaldeyde Dehydrogenase, EC 1.2.1.3
   H2O + imidazole-4-acetaldehyde + NAD+ → 2 H+ + imidazol-4-ylacetate + NADH  (cytosol)
   Genes: SEEE6670_RS30735
   Rhea 31062; KEGG R04065; MetaNetX MNXR95745

17. iad[c] amidohydrolase, EC 3.5.1.4
   H2O + Indole-3-acetamide → indole-3-acetate + Ammonium  (cytosol)
   Genes: SEEE6670_RS45805 or SEEE6670_RS44265
   MetaNetX MNXR81679